A KEGG organism pathway
Organism: Staphylococcus aureus subsp. aureus 55/2053 (Prokaryotes > Bacteria > Bacilli > Staphylococcus)
Derived from the reference map by orthology, which does not show that the pathway is active here.

[Genes]
  SAAG_02296: D-alanine-D-alanine ligase [K01921; EC 6.3.2.4]
  SAAG_02007: alanine racemase 2 [K01775; EC 5.1.1.1]
  SAAG_02282: alanine racemase 1 [K01775; EC 5.1.1.1]
  SAAG_02295: UDP-N-acetylmuramoyl-tripeptide-D-alanyl-D-alanine ligase [K01929; EC 6.3.2.10]
  SAAG_01780: phospho-N-acetylmuramoyl-pentapeptide-transferase [K01000; EC 2.7.8.13]
  SAAG_02026: N-acetylglucosamine transferase [K02563; EC 2.4.1.227]

This pathway is Vancomycin resistance - Staphylococcus aureus subsp. aureus 55/2053.
KEGG pathway saua01502
Class: Human Diseases > Drug resistance: antimicrobial
